One subsystem of bin33.mdl (vicru93/Community-scale-metabolic-modelling-in-AD), a genome-scale metabolic model of an organism or community that the file does not name: 44 reactions and 69 genes.
The model file names no subsystems; reactions are grouped by the subsystem or pathway that their identifiers have in BiGG, VMH, KEGG or MetaCyc, so a group may be only a fragment of its pathway.

reaction | equation | compartment | EC | gene rule | PMID
XTP pyrophosphohydrolase | H2O + XTP → PPi + 2 H+ + XMP | cytosol | 3.6.1.-, 3.6.1.19, 3.6.1.66 | bin33.fa_assembly.RAST.CDS.1300 | -
Xanthosine-5'-phosphate:L-glutamine amido-ligase (AMP-forming) | H2O + ATP + L-Glutamine + XMP → PPi + AMP + L-Glutamate + 3 H+ + GMP | cytosol | 6.3.5.2 | bin33.fa_assembly.RAST.CDS.2234 or bin33.fa_assembly.RAST.CDS.2234 | -
ATP:GMP phosphotransferase | ATP + H+ + GMP → ADP + GDP | cytosol | 2.7.4.8 | - | -
guanosine-3',5'-bis(diphosphate) 3'-diphosphohydrolase | H2O + Guanosine 3',5'-bis(diphosphate) → PPi + GDP | cytosol | 3.1.7.2 | bin33.fa_assembly.RAST.CDS.1984 | -
Inosine 5'-triphosphate pyrophosphohydrolase | H2O + ITP → PPi + 2 H+ + IMP | cytosol | 3.6.1.-, 3.6.1.19, 3.6.1.8 | bin33.fa_assembly.RAST.CDS.1300 | -
IMP:L-aspartate ligase (GDP-forming) | GTP + L-Aspartate + IMP → Phosphate + GDP + 2 H+ + Adenylosuccinate | cytosol | 6.3.4.4 | bin33.fa_assembly.RAST.CDS.387 and bin33.fa_assembly.RAST.CDS.387_mRNA and bin33.fa_assembly.RAST.CDS.1181 and bin33.fa_assembly.RAST.CDS.1181_mRNA | -
N6-(1,2-dicarboxyethyl)AMP AMP-lyase (fumarate-forming) | Adenylosuccinate ⇌ AMP + Fumarate | cytosol | 4.3.2.2 | bin33.fa_assembly.RAST.CDS.1180 or bin33.fa_assembly.RAST.CDS.1180 | -
1-(5'-Phosphoribosyl)-5-amino-4-(N-succinocarboxamide)-imidazole AMP-lyase | SAICAR ⇌ H+ + Fumarate + AICAR | cytosol | 4.3.2.2 | bin33.fa_assembly.RAST.CDS.1180 | -
1-(5'-Phosphoribosyl)-5-amino-4-imidazolecarboxamide:pyrophosphate phosphoribosyltransferase | PPi + H+ + AICAR ⇌ PRPP + 5-Amino-4-imidazolecarboxyamide | cytosol | 2.4.2.7 | bin33.fa_assembly.RAST.CDS.719_mRNA and bin33.fa_assembly.RAST.CDS.719 | -
AMP:diphosphate phospho-D-ribosyltransferase | PRPP + Adenine → PPi + AMP + H+ | cytosol | 2.4.2.7, 2.4.2.8 | bin33.fa_assembly.RAST.CDS.719_mRNA and bin33.fa_assembly.RAST.CDS.719 | -
10-Formyltetrahydrofolate:5'-phosphoribosyl-5-amino-4-imidazolecarboxamide formyltransferase | 10-Formyltetrahydrofolate + AICAR → Tetrahydrofolate + FAICAR | cytosol | 2.1.2.3 | - | -
10-Formyltetrahydrofolate:5'-phosphoribosylglycinamide formyltransferase | 10-Formyltetrahydrofolate + GAR ⇌ H+ + Tetrahydrofolate + N-Formyl-GAR | cytosol | 2.1.2.2 | bin33.fa_assembly.RAST.CDS.1143 and bin33.fa_assembly.RAST.CDS.1143_mRNA | -
5'-Phosphoribosylformylglycinamide:L-glutamine amido-ligase (ADP-forming) | H2O + ATP + L-Glutamine + N-Formyl-GAR → ADP + Phosphate + L-Glutamate + H+ + 5'-Phosphoribosylformylglycinamidine | cytosol | 6.3.5.3 | bin33.fa_assembly.RAST.CDS.129 and bin33.fa_assembly.RAST.CDS.412 and bin33.fa_assembly.RAST.CDS.411 | -
IMP 1,2-hydrolase (decyclizing) | FAICAR → H2O + IMP | cytosol | 3.5.4.10, 2.1.2.3 | - | -
IMP:NAD+ oxidoreductase | H2O + NAD + IMP → NADH + H+ + XMP | cytosol | 1.1.1.205 | - | -
ATP:AMP phosphotransferase | ATP + AMP + H+ ⇌ 2 ADP | cytosol | 2.7.4.3 | bin33.fa_assembly.RAST.CDS.1420 and bin33.fa_assembly.RAST.CDS.1420_mRNA | -
2'-Deoxyguanosine 5'-triphosphate:oxydized-thioredoxin 2'-oxidoreductase | GTP + trdrd → H2O + dGTP + trdox | cytosol | 1.17.4.2 | bin33.fa_assembly.RAST.CDS.1838 and bin33.fa_assembly.RAST.CDS.2233_mRNA and bin33.fa_assembly.RAST.CDS.2233 and bin33.fa_assembly.RAST.CDS.1838_mRNA | -
dGTP triphosphohydrolase | H2O + dGTP ⇌ Deoxyguanosine + Triphosphate | cytosol | 3.1.5.1 | bin33.fa_assembly.RAST.CDS.2306_mRNA and bin33.fa_assembly.RAST.CDS.2306 | -
Deoxyguanosine:orthophosphate ribosyltransferase | Phosphate + Deoxyguanosine ⇌ Guanine + deoxyribose-1-phosphate | cytosol | 2.4.2.4, 2.4.2.1 | bin33.fa_assembly.RAST.CDS.519 and bin33.fa_assembly.RAST.CDS.519_mRNA | -
guanosine:phosphate alpha-D-ribosyltransferase | Phosphate + Guanosine ⇌ Guanine + Ribose 1-phosphate | cytosol | 2.4.2.15, 2.4.2.1 | bin33.fa_assembly.RAST.CDS.519 and bin33.fa_assembly.RAST.CDS.519_mRNA | -
Guanine aminohydrolase | H2O + H+ + Guanine → NH3 + XAN | cytosol | 3.5.4.3 | bin33.fa_assembly.RAST.CDS.503 and bin33.fa_assembly.RAST.CDS.1651 and bin33.fa_assembly.RAST.CDS.1651_mRNA | -
hypoxanthine:NAD+ oxidoreductase | H2O + NAD + HYXN ⇌ NADH + H+ + XAN | cytosol | 1.17.1.4 | bin33.fa_assembly.RAST.CDS.2191 and bin33.fa_assembly.RAST.CDS.2099_mRNA and bin33.fa_assembly.RAST.CDS.2345 and bin33.fa_assembly.RAST.CDS.2124 and bin33.fa_assembly.RAST.CDS.1729_mRNA and bin33.fa_assembly.RAST.CDS.2123_mRNA and bin33.fa_assembly.RAST.CDS.2346 and bin33.fa_assembly.RAST.CDS.1835_mRNA and bin33.fa_assembly.RAST.CDS.2191_mRNA and bin33.fa_assembly.RAST.CDS.2099 and bin33.fa_assembly.RAST.CDS.2124_mRNA and bin33.fa_assembly.RAST.CDS.1729 and bin33.fa_assembly.RAST.CDS.1147 and bin33.fa_assembly.RAST.CDS.1343 and bin33.fa_assembly.RAST.CDS.2123 and bin33.fa_assembly.RAST.CDS.1728_mRNA and bin33.fa_assembly.RAST.CDS.2125 and bin33.fa_assembly.RAST.CDS.1917 and bin33.fa_assembly.RAST.CDS.2125_mRNA and bin33.fa_assembly.RAST.CDS.1917_mRNA and bin33.fa_assembly.RAST.CDS.2345_mRNA and bin33.fa_assembly.RAST.CDS.1835 and bin33.fa_assembly.RAST.CDS.2346_mRNA and bin33.fa_assembly.RAST.CDS.1728 and bin33.fa_assembly.RAST.CDS.1693 | -
xanthine:NAD+ oxidoreductase | H2O + NAD + XAN → NADH + H+ + Urate | cytosol | 1.1.1.204, 1.17.1.4 | bin33.fa_assembly.RAST.CDS.2191 and bin33.fa_assembly.RAST.CDS.2099_mRNA and bin33.fa_assembly.RAST.CDS.2345 and bin33.fa_assembly.RAST.CDS.2124 and bin33.fa_assembly.RAST.CDS.1729_mRNA and bin33.fa_assembly.RAST.CDS.2123_mRNA and bin33.fa_assembly.RAST.CDS.2346 and bin33.fa_assembly.RAST.CDS.1835_mRNA and bin33.fa_assembly.RAST.CDS.2191_mRNA and bin33.fa_assembly.RAST.CDS.2099 and bin33.fa_assembly.RAST.CDS.2124_mRNA and bin33.fa_assembly.RAST.CDS.1729 and bin33.fa_assembly.RAST.CDS.1147 and bin33.fa_assembly.RAST.CDS.1343 and bin33.fa_assembly.RAST.CDS.2123 and bin33.fa_assembly.RAST.CDS.1728_mRNA and bin33.fa_assembly.RAST.CDS.2125 and bin33.fa_assembly.RAST.CDS.1917 and bin33.fa_assembly.RAST.CDS.2125_mRNA and bin33.fa_assembly.RAST.CDS.1917_mRNA and bin33.fa_assembly.RAST.CDS.2345_mRNA and bin33.fa_assembly.RAST.CDS.1835 and bin33.fa_assembly.RAST.CDS.2346_mRNA and bin33.fa_assembly.RAST.CDS.1728 and bin33.fa_assembly.RAST.CDS.1693 | -
Xanthosine:orthophosphate ribosyltransferase | Phosphate + Xanthosine ⇌ XAN + Ribose 1-phosphate | cytosol | 2.4.2.-, 2.4.2.1 | bin33.fa_assembly.RAST.CDS.519 and bin33.fa_assembly.RAST.CDS.519_mRNA | -
inosine:phosphate alpha-D-ribosyltransferase | Phosphate + Inosine ⇌ HYXN + Ribose 1-phosphate | cytosol | 2.4.2.15, 2.4.2.1 | bin33.fa_assembly.RAST.CDS.519 and bin33.fa_assembly.RAST.CDS.519_mRNA | -
Deoxyinosine:orthophosphate ribosyltransferase | Phosphate + Deoxyinosine ⇌ HYXN + deoxyribose-1-phosphate | cytosol | 2.4.2.4, 2.4.2.1 | bin33.fa_assembly.RAST.CDS.519 and bin33.fa_assembly.RAST.CDS.519_mRNA | -
Deoxyadenosine:orthophosphate ribosyltransferase | Phosphate + Deoxyadenosine ⇌ Adenine + deoxyribose-1-phosphate | cytosol | 2.4.2.1 | bin33.fa_assembly.RAST.CDS.519 and bin33.fa_assembly.RAST.CDS.519_mRNA | -
Adenine aminohydrolase | H2O + H+ + Adenine → NH3 + HYXN | cytosol | 3.5.4.2 | bin33.fa_assembly.RAST.CDS.2269 and bin33.fa_assembly.RAST.CDS.2269_mRNA | -
Adenosine:phosphate alpha-D-ribosyltransferase | Phosphate + Adenosine ⇌ Adenine + Ribose 1-phosphate | cytosol | 2.4.2.1 | bin33.fa_assembly.RAST.CDS.519 and bin33.fa_assembly.RAST.CDS.519_mRNA | -
2'-Deoxyguanosine 5'-triphosphate diphosphohydrolase | H2O + dGTP → PPi + 2 H+ + dGMP | cytosol | 3.6.1.-, 3.6.1.19 | bin33.fa_assembly.RAST.CDS.815_mRNA and bin33.fa_assembly.RAST.CDS.815 | -
ADPribose ribophosphohydrolase | H2O + ADPribose → AMP + 2 H+ + ribose-5-phosphate | cytosol | 3.6.1.-, 3.6.1.21, 3.6.1.13, 3.6.1.53 | bin33.fa_assembly.RAST.CDS.176_mRNA and bin33.fa_assembly.RAST.CDS.176 | -
ATP:GTP 3'-diphosphotransferase | ATP + GTP → AMP + 2 H+ + Guanosine 5'-triphosphate,3'-diphosphate | cytosol | 2.7.6.5 | bin33.fa_assembly.RAST.CDS.1984 | -
ATP diphosphate-lyase (cyclizing; 3',5'-cyclic-AMP-forming) | ATP → PPi + H+ + cAMP | cytosol | 4.6.1.1 | bin33.fa_assembly.RAST.CDS.1669_mRNA and bin33.fa_assembly.RAST.CDS.1290 and bin33.fa_assembly.RAST.CDS.1290_mRNA and bin33.fa_assembly.RAST.CDS.1669 | -
ATP:dAMP phosphotransferase | ATP + H+ + dAMP ⇌ ADP + dADP | cytosol | 2.7.4.11, 2.7.4.3 | bin33.fa_assembly.RAST.CDS.1420 and bin33.fa_assembly.RAST.CDS.1420_mRNA | -
GTP diphosphohydrolase (diphosphate-forming) | H2O + GTP → PPi + 2 H+ + GMP | cytosol | 3.6.1.19, 3.6.1.8 | bin33.fa_assembly.RAST.CDS.815_mRNA and bin33.fa_assembly.RAST.CDS.815 | -
2'-Deoxyguanosine 5'-diphosphate:oxidized-thioredoxin 2'-oxidoreductase | GDP + trdrd → H2O + dGDP + trdox | cytosol | 1.17.4.1 | bin33.fa_assembly.RAST.CDS.1861 and bin33.fa_assembly.RAST.CDS.2294 | -
ATP diphosphohydrolase (diphosphate-forming) | H2O + ATP → PPi + AMP + 2 H+ | cytosol | 3.6.1.8 | bin33.fa_assembly.RAST.CDS.815_mRNA and bin33.fa_assembly.RAST.CDS.815 | -
2'-Deoxyinosine-5'-triphosphate pyrophosphohydrolase | H2O + dITP → PPi + 2 H+ + dIMP | cytosol | 3.6.1.-, 3.6.1.19 | bin33.fa_assembly.RAST.CDS.1300 | -
Deoxyadenosine aminohydrolase | H2O + H+ + Deoxyadenosine → NH3 + Deoxyinosine | cytosol | 3.5.4.4 | bin33.fa_assembly.RAST.CDS.1494 and bin33.fa_assembly.RAST.CDS.1 and bin33.fa_assembly.RAST.CDS.1494_mRNA and bin33.fa_assembly.RAST.CDS.1_mRNA | -
Adenosine aminohydrolase | H2O + H+ + Adenosine → NH3 + Inosine | cytosol | 3.5.4.4 | bin33.fa_assembly.RAST.CDS.1494 and bin33.fa_assembly.RAST.CDS.1 and bin33.fa_assembly.RAST.CDS.1494_mRNA and bin33.fa_assembly.RAST.CDS.1_mRNA | -
2'-Deoxyadenosine 5'-triphosphate:oxydized-thioredoxin 2'-oxidoreductase | ATP + trdrd → H2O + dATP + trdox | cytosol | 1.17.4.2 | bin33.fa_assembly.RAST.CDS.1838 and bin33.fa_assembly.RAST.CDS.2233_mRNA and bin33.fa_assembly.RAST.CDS.2233 and bin33.fa_assembly.RAST.CDS.1838_mRNA | -
rxn04457 | 5-Hydroxy-2-oxo-4-ureido-2,5-dihydro-1H-imidazole-5-carboxylate → CO2 + (R)-Allantoin | cytosol | - | - | -
ATP hydrolysis | ATP + H2O → ADP + Phosphate + H+ | cytosol | 3.6.4.6, 3.6.3.7, 3.6.3.52, 3.6.3.20, 3.6.4.5, 3.6.3.42, 3.6.1.3, 3.6.3.25, 3.6.3.46, 3.6.4.9, 3.6.3.1, 3.6.3.27, 3.6.3.10, 3.6.3.39, 3.6.3.19, 3.6.3.53, 3.6.3.35, 3.6.3.18, 3.6.3.3, 3.6.3.23, 3.6.4.1, 3.6.3.8, 3.6.3.28, 3.6.4.7, 3.6.3.54, 3.6.1.8, 3.6.3.4, 3.6.3.29, 3.6.3.11, 3.6.3.49, 3.6.3.30, 3.6.3.55, 3.6.3.50, 3.6.3.16, 3.6.3.21, 3.6.3.26, 3.6.3.41, 3.6.3.24, 3.6.3.33, 3.6.3.34, 3.6.3.51, 3.6.4.12, 3.6.3.36, 3.6.3.44, 3.6.4.4, 3.6.3.6, 3.6.3.9, 3.6.3.40, 3.6.3.22, 3.6.1.15, 3.6.3.31, 3.6.3.47, 3.6.3.38, 3.6.3.2, 3.6.1.5, 3.6.4.11, 3.6.3.17, 3.6.3.5, 3.6.4.10, 3.6.4.13, 3.6.3.14, 3.6.3.15, 3.6.3.12, 3.6.4.2, 3.6.3.37, 3.6.3.48, 3.6.4.3, 3.6.4.8, 3.6.3.32, 3.6.3.43 | - | -
ATP:GDP phosphotransferase | ATP + GDP → ADP + GTP | cytosol | 2.7.4.6 | - | -

Subsystem: Purine metabolism